# Carbon fixation in photosynthetic organisms - Staphylococcus aureus subsp. aureus 11819-97 (CA-MRSA)
KEGG pathway suz00710
Organism: Staphylococcus aureus subsp. aureus 11819-97 (CA-MRSA) (Prokaryotes > Bacteria > Bacilli > Staphylococcus)
Derived from the reference map by orthology, which does not show that the pathway is active here.
Class: Metabolism > Energy metabolism

Reductive pentose phosphate cycle (Calvin cycle) (module M00165, partly present):
1) CO2 + D-Ribulose 1,5-bisphosphate => 3-Phospho-D-glycerate. Reaction R00024. No gene is listed for this step.
2) 3-Phospho-D-glycerate => 3-Phospho-D-glyceroyl phosphate. ATP + 3-Phospho-D-glycerate <=> ADP + 3-Phospho-D-glyceroyl phosphate (R01512, EC 2.7.2.3). Catalysed by phosphoglycerate kinase: pgk (MS7_0824).
3) 3-Phospho-D-glyceroyl phosphate => D-Glyceraldehyde 3-phosphate. D-Glyceraldehyde 3-phosphate + Orthophosphate + NAD+ <=> 3-Phospho-D-glyceroyl phosphate + NADH + H+ (R01061, EC 1.2.1.12, 1.2.1.59). Catalysed by glyceraldehyde 3-phosphate dehydrogenase (phosphorylating): MS7_0823; glyceraldehyde-3-phosphate dehydrogenase (NAD(P)+) (phosphorylating): MS7_1694. Alternatively: D-Glyceraldehyde 3-phosphate + Orthophosphate + NADP+ <=> 3-Phospho-D-glyceroyl phosphate + NADPH + H+ (R01063, EC 1.2.1.59). Catalysed by glyceraldehyde-3-phosphate dehydrogenase (NAD(P)+) (phosphorylating): MS7_1694.
4) D-Glyceraldehyde 3-phosphate <=> Glycerone phosphate (R01015, EC 5.3.1.1). Catalysed by triosephosphate isomerase (TIM): tpiA (MS7_0825).
5) D-Glyceraldehyde 3-phosphate + Glycerone phosphate => D-Fructose 1,6-bisphosphate. D-Fructose 1,6-bisphosphate <=> Glycerone phosphate + D-Glyceraldehyde 3-phosphate (R01068, EC 4.1.2.13). Catalysed by fructose-bisphosphate aldolase, class I: fda (MS7_2611); fructose-bisphosphate aldolase, class II: fba (MS7_2141).
6) D-Fructose 1,6-bisphosphate => D-Fructose 6-phosphate. D-Fructose 1,6-bisphosphate + H2O <=> D-Fructose 6-phosphate + Orthophosphate (R00762, EC 3.1.3.11). Catalysed by fructose-1,6-bisphosphatase III: fbp (MS7_2521).
7) D-Fructose 6-phosphate + D-Glyceraldehyde 3-phosphate <=> D-Erythrose 4-phosphate + D-Xylulose 5-phosphate (R01067, EC 2.2.1.1). Catalysed by transketolase: tkt (MS7_1301).
8) D-Erythrose 4-phosphate + Glycerone phosphate => Sedoheptulose 1,7-bisphosphate. Sedoheptulose 1,7-bisphosphate <=> Glycerone phosphate + D-Erythrose 4-phosphate (R01829, EC 4.1.2.13). Catalysed by fructose-bisphosphate aldolase, class I: fda; fructose-bisphosphate aldolase, class II: fba.
9) From the product of step 7: D-Erythrose 4-phosphate + D-Fructose 6-phosphate => Sedoheptulose 7-phosphate + D-Glyceraldehyde 3-phosphate. Sedoheptulose 7-phosphate + D-Glyceraldehyde 3-phosphate <=> D-Erythrose 4-phosphate + D-Fructose 6-phosphate (R08575, EC 2.2.1.2). Catalysed by transaldolase: MS7_1783.
10) From the product of step 8: Sedoheptulose 1,7-bisphosphate => Sedoheptulose 7-phosphate. Reaction R01845. No gene is listed for this step.
11) Sedoheptulose 7-phosphate + D-Glyceraldehyde 3-phosphate <=> D-Ribose 5-phosphate + D-Xylulose 5-phosphate (R01641, EC 2.2.1.1). Catalysed by transketolase: tkt.
12) D-Ribose 5-phosphate <=> D-Ribulose 5-phosphate (R01056, EC 5.3.1.6). Catalysed by ribose 5-phosphate isomerase A: rpiA (MS7_2354).
13) From the product of step 11: D-Xylulose 5-phosphate => D-Ribulose 5-phosphate. D-Ribulose 5-phosphate <=> D-Xylulose 5-phosphate (R01529, EC 5.1.3.1). Catalysed by ribulose-phosphate 3-epimerase: rpe (MS7_1180).
14) D-Ribulose 5-phosphate => D-Ribulose 1,5-bisphosphate. Reaction R01523. No gene is listed for this step.

Further reactions:
- Oxaloacetate => Phosphoenolpyruvate. ATP + Oxaloacetate <=> ADP + Phosphoenolpyruvate + CO2 (R00341, EC 4.1.1.49). Catalysed by phosphoenolpyruvate carboxykinase (ATP): pckA (MS7_1790).
